One subsystem of metabolic-reactions (AgileBioFoundry/synelcyc), a genome-scale metabolic model of an organism or community that the file does not name: 4 reactions.
The model file names no subsystems; reactions are grouped by the subsystem or pathway that their identifiers have in BiGG, VMH, KEGG or MetaCyc, so a group may be only a fragment of its pathway.

- H+ + adenosyl-cobinamide phosphate + GTP => adenosylcobinamide-GDP + diphosphate in the CCO-CYTOSOL. Adenosyl cobinamide phosphate guanyltransferase (EC 2.7.7.62), no gene assigned.
- adenosylcobinamide-GDP + alpha-ribazole 5'-phosphate => adenosylcobalamin 5'-phosphate + GMP + H+ in the CCO-CYTOSOL. CobS (EC 2.7.8.26), no gene assigned.
- adenosylcobalamin 5'-phosphate + H2O => adenosylcobalamin + phosphate in the CCO-CYTOSOL. CobC (EC 3.1.3.73), no gene assigned.
- beta-nicotinate D-ribonucleotide + 5,6-dimethylbenzimidazole => H+ + nicotinate + alpha-ribazole 5'-phosphate in the CCO-CYTOSOL. Nicotinate-nucleotide:dimethylbenzimidazole (EC 2.4.2.21), no gene assigned.

Subsystem: superpathway of adenosylcobalamin salvage from cobinamide I